Tyrosine, Tryptophan, and Phenylalanine Metabolism in Saccharomyces cerevisiae S288C
Subsystem of Results_151012_ethanol_0.25_iMM904_NADcorrected_1127_FTHFLm_YPEtoh (tlawrence3/Tasmanian-Devil), a genome-scale metabolic model of Saccharomyces cerevisiae S288C. It holds 10 reactions and 9 genes.
The model file names no subsystems; reactions are grouped by the subsystem or pathway that their identifiers have in BiGG, VMH, KEGG or MetaCyc, so a group may be only a fragment of its pathway.

- 5 O 1 Carboxyvinyl 3 phosphoshikimate → chorismate + Phosphate in the cytosol. Chorismate synthase (EC 4.2.3.5), encoded by ARO2.
- chorismate → Prephenate in the cytosol. Chorismate mutase (EC 5.4.99.5), encoded by ARO7.
- Nicotinamide adenine dinucleotide + Prephenate → 3 4 Hydroxyphenyl pyruvate + CO2 + Nicotinamide adenine dinucleotide reduced in the cytosol. Prephenate dehydrogenase (EC 1.3.1.12), no gene assigned.
- 3 4 Hydroxyphenyl pyruvate + L_Glutamate → 2_Oxoglutarate + L_Tyrosine in the cytosol. Tyrosine transaminase  irreversible (EC 2.6.1.1, 2.6.1.5, 2.6.1.57), encoded by ARO8 or ARO9 or AAT2.
- Nicotinamide adenine dinucleotide phosphate + Prephenate → 3 4 Hydroxyphenyl pyruvate + CO2 + Nicotinamide adenine dinucleotide phosphate reduced in the cytosol. Prephenate dehydrogenase  NADP (EC 1.3.1.13), encoded by TYR1.
- D Erythrose 4 phosphate + H2O + Phosphoenolpyruvate → 2 Dehydro 3 deoxy D arabino heptonate 7 phosphate + Phosphate in the cytosol. 3-deoxy-D-arabino-heptulosonate 7-phosphate synthetase (EC 2.5.1.54), encoded by ARO4 or ARO3.
- 2 Dehydro 3 deoxy D arabino heptonate 7 phosphate → 3_Dehydroquinate + Phosphate in the cytosol. 3-dehydroquinate synthase (EC 4.2.3.4), encoded by ARO1.
- 3_Dehydroquinate → 3_Dehydroshikimate + H2O in the cytosol. 3-dehydroquinate dehydratase, irreversible (EC 4.2.1.10), encoded by ARO1.
- Acetyl_CoA + Spermine → N1_Acetylspermine + Coenzyme_A + H in the cytosol. Diamine transaminase (EC 2.3.1.57), no gene assigned.
- ATP + Shikimate → ADP + H + Shikimate 5 phosphate in the cytosol. Shikimate kinase (EC 2.7.1.71), encoded by ARO1.

Genes: ARO7, ARO2, ARO4, ARO3, ARO1, TYR1, ARO8, ARO9, AAT2